One subsystem of SGB_010 (petemeng/metagenomics-best-practices), a genome-scale metabolic model of an organism or community that the file does not name: 9 reactions and 4 genes.

1. ATP:nicotinamide-nucleotide adenylyltransferase, EC 2.7.7.1
   ATP + Nicotinamide ribonucleotide ⇌ PPi + NAD  (cytosol)
   Genes: SGB_010__k141_7626_240

2. L-aspartate:NAD+ oxidoreductase (deaminating), EC 1.4.1.21
   H2O + NAD + L-Aspartate ⇌ H+ + NH3 + NADH + Oxaloacetate  (cytosol)
   Genes: SGB_010__k141_36649_15

3. L-aspartate:NADP+ oxidoreductase (deaminating), EC 1.4.1.21
   H2O + NADP + L-Aspartate ⇌ H+ + NH3 + NADPH + Oxaloacetate  (cytosol)
   Genes: SGB_010__k141_36649_15

4. L-aspartate:NADP+ oxidoreductase (deaminating), EC 1.4.1.21
   NADP + L-Aspartate → 2 H+ + NADPH + Iminoaspartate  (cytosol)
   Genes: SGB_010__k141_36649_15

5. glycerone phosphate:iminosuccinate alkyltransferase (cyclizing), EC 2.5.1.72
   Glycerone-phosphate + Iminoaspartate → 2 H2O + Phosphate + Quinolinate  (cytosol)
   Genes: SGB_010__k141_7626_99

6. Nicotinate-nucleotide:pyrophosphate phosphoribosyltransferase (carboxylating), EC 2.4.2.19
   H+ + PRPP + Quinolinate → PPi + CO2 + Nicotinate ribonucleotide  (cytosol)
   Genes: SGB_010__k141_7626_188

7. ATP:nicotinamide-nucleotide adenylyltransferase, EC 2.7.7.1
   ATP + Nicotinate ribonucleotide ⇌ PPi + Deamido-NAD  (cytosol)
   Genes: SGB_010__k141_7626_240

8. deamido-NAD+:ammonia ligase (AMP-forming), EC 6.3.1.5
   NH3 + ATP + Deamido-NAD → PPi + 2 H+ + NAD + AMP  (cytosol)

9. L-aspartate:NAD+ oxidoreductase (deaminating), EC 1.4.1.21
   NAD + L-Aspartate → 2 H+ + NADH + Iminoaspartate  (cytosol)
   Genes: SGB_010__k141_36649_15

Genes: SGB_010__k141_7626_240, SGB_010__k141_7626_188, SGB_010__k141_7626_99, SGB_010__k141_36649_15

Subsystem: NAD de novo biosynthesis III